unknown_taxon_SEED_model (freiburgermsu/CommScores): Starch and sucrose metabolism
Organism: an organism or community that the file does not name
12 reactions and 33 genes.
The model file names no subsystems; reactions are grouped by the subsystem or pathway that their identifiers have in BiGG, VMH, KEGG or MetaCyc, so a group may be only a fragment of its pathway.

- ATP + Glucose-1-phosphate → PPi + ADPglucose in the cytosol. ATP alpha D glucose 1 phosphate adenylyltransferase (EC 2.7.7.27), encoded by BI_S3_assembly.RAST.CDS.1544 or BI_S3_assembly.RAST.CDS.1544_mRNA.
- H2O + Trehalose 6-phosphate → Phosphate + TRHL in the cytosol. Trehalose-6-phosphate phosphohydrolase (EC 3.1.3.12), encoded by BI_S3_assembly.RAST.CDS.2663 or BI_S3_assembly.RAST.CDS.2663_mRNA.
- H2O + TRHL ⇌ 2 D-Glucose in the cytosol. alpha,alpha-Trehalose glucohydrolase (EC 3.2.1.28), encoded by (BI_S3_assembly.RAST.CDS.1364 or BI_S3_assembly.RAST.CDS.1632) or BI_S3_assembly.RAST.CDS.1632 or BI_S3_assembly.RAST.CDS.1364.
- Maltose + Maltotetraose ⇌ D-Glucose + Maltopentaose in the cytosol. Amylomaltase (maltotetraose) (EC 2.4.1.25, 2.4.1.8, 3.2.1.20), encoded by BI_S3_assembly.RAST.CDS.1535 or BI_S3_assembly.RAST.CDS.1535_mRNA.
- Maltose + Maltopentaose ⇌ D-Glucose + Maltohexaose in the cytosol. Amylomaltase (maltopentaose) (EC 2.4.1.25, 2.4.1.8, 3.2.1.20), encoded by BI_S3_assembly.RAST.CDS.1535 or BI_S3_assembly.RAST.CDS.1535_mRNA.
- H2O + Trehalose 6-phosphate ⇌ D-Glucose + D-glucose-6-phosphate in the cytosol. alpha,alpha-Trehalose-6-phosphate phosphoglucohydrolase (EC 3.2.1.122, 3.2.1.93), encoded by BI_S3_assembly.RAST.CDS.2055 or BI_S3_assembly.RAST.CDS.2055_mRNA or BI_S3_assembly.RAST.CDS.3968 or BI_S3_assembly.RAST.CDS.3968_mRNA.
- Maltose + Amylotriose ⇌ D-Glucose + Maltotetraose in the cytosol. Amylomaltase (maltotriose) (EC 2.4.1.25, 2.4.1.8, 3.2.1.20), encoded by BI_S3_assembly.RAST.CDS.1535 or BI_S3_assembly.RAST.CDS.1535_mRNA.
- H2O + Amylotriose ⇌ D-Glucose + Maltose in the cytosol. Maltodextrin glucosidase (maltotriose) (EC 2.4.1.8, 3.2.1.20), encoded by BI_S3_assembly.RAST.CDS.60 or BI_S3_assembly.RAST.CDS.60_mRNA.
- H2O + Maltose → 2 D-Glucose in the cytosol. maltose glucohydrolase (EC 3.2.1.20), encoded by (BI_S3_assembly.RAST.CDS.4173 or BI_S3_assembly.RAST.CDS.4173_mRNA or BI_S3_assembly.RAST.CDS.564 or BI_S3_assembly.RAST.CDS.564_mRNA) or (BI_S3_assembly.RAST.CDS.60 or BI_S3_assembly.RAST.CDS.60_mRNA).
- beta-D-Glucose 1-phosphate ⇌ beta-D-Glucose 6-phosphate in the cytosol. beta-D-Glucose 1-phosphate 1,6-phosphomutase (EC 5.4.2.6), encoded by BI_S3_assembly.RAST.CDS.2881 or BI_S3_assembly.RAST.CDS.2881_mRNA.
- H2O + maltose-6-phosphate → D-Glucose + D-glucose-6-phosphate in the cytosol. Maltose-6'-phosphate 6-phosphoglucohydrolase (EC 3.2.1.122), encoded by BI_S3_assembly.RAST.CDS.1801 or BI_S3_assembly.RAST.CDS.1801_mRNA or BI_S3_assembly.RAST.CDS.1816 or BI_S3_assembly.RAST.CDS.1816_mRNA or BI_S3_assembly.RAST.CDS.3617 or BI_S3_assembly.RAST.CDS.3617_mRNA or BI_S3_assembly.RAST.CDS.530 or BI_S3_assembly.RAST.CDS.530_mRNA.
- H2O + CELB → 2 D-Glucose in the cytosol. cellobiose glucohydrolase (EC 3.2.1.21, 3.2.1.74), encoded by (BI_S3_assembly.RAST.CDS.2995 or BI_S3_assembly.RAST.CDS.2995_mRNA or BI_S3_assembly.RAST.CDS.3336 or BI_S3_assembly.RAST.CDS.3336_mRNA) or BI_S3_assembly.RAST.CDS.2433.